Unassigned in Cutibacterium acnes HL044PA1
Subsystem of AGORA2 Cutibacterium acnes HL044PA1, a genome-scale metabolic model of Cutibacterium acnes HL044PA1, version 2.01. It holds 6 reactions and 13 genes.

1. Oxaloacetate Decarboxylase (OAADC), EC 1.1.1.38, 1.1.1.40, 4.1.1.-, 4.1.1.3
   H+ + Oxaloacetate => CO2 + Pyruvate  (cytosol)
   Genes: HMPREF9607_RS00490

2. Propanoate:CoA ligase (AMP-forming) irreversible (r0318i)
   ATP + H+ + Propionate => Propinol adenylate + Diphosphate  (cytosol)
   Genes: HMPREF9607_RS13620 or HMPREF9607_RS08605 or HMPREF9607_RS08595

3. Propinol Adenylate:Coa Ligase (AMP-Forming) Ec:6.2.1.17 Ec:6.2.1.1 (r0220)
   Propinol adenylate + CoA <=> AMP + H+ + Propanoyl-CoA  (cytosol)
   Genes: HMPREF9607_RS08605 or HMPREF9607_RS13620 or HMPREF9607_RS08595

4. ATP:(R)-Glycerate 3-Phosphotransferase Ec:2.7.1.31 (r0339)
   ATP + D-glycerate => 3-Phospho-D-glycerate + ADP + H+  (cytosol)
   Genes: HMPREF9607_RS07080 or HMPREF9607_RS12895 or HMPREF9607_RS03845 or HMPREF9607_RS01030 or HMPREF9607_RS03430 or HMPREF9607_RS09645 or HMPREF9607_RS06875 or HMPREF9607_RS09605

5. Isocitrate:NADP+ Oxidoreductase (Decarboxylating) Ec:1.1.1.42 (r0422)
   Isocitrate + NADP+ <=> oxalatosuccinate(3-) + H+ + NADPH  (cytosol)
   Genes: HMPREF9607_RS12430

6. Oxalosuccinate:NADP+ Oxidoreductase (Decarboxylating) Ec:1.1.1.42 (r0082)
   oxalatosuccinate(3-) + H+ => 2-Oxoglutarate + CO2  (cytosol)
   Genes: HMPREF9607_RS12430

Genes: HMPREF9607_RS00490, HMPREF9607_RS12430, HMPREF9607_RS08605, HMPREF9607_RS13620, HMPREF9607_RS08595, HMPREF9607_RS07080, HMPREF9607_RS12895, HMPREF9607_RS03845, HMPREF9607_RS01030, HMPREF9607_RS03430, HMPREF9607_RS09645, HMPREF9607_RS06875, HMPREF9607_RS09605